Gut microbiome atlas model msp_1415: D-Glutamine and D-glutamate metabolism
Organism: Firmicutes bacterium UBA1702 (metagenomic species pangenome msp_1415)
3 reactions.
The model file names no subsystems; reactions are grouped by the subsystem or pathway that their identifiers have in BiGG, VMH, KEGG or MetaCyc, so a group may be only a fragment of its pathway.

- L-Glutamate ⇌ D-Glutamate in the cytosol. L-Glutamate racemase (EC 5.1.1.3), no gene assigned.
- ATP + D-Glutamate + UDP-N-acetylmuramoyl-L-alanine → ADP + Phosphate + H+ + UDP-N-acetylmuramoyl-L-alanyl-D-glutamate in the cytosol. UDP-N-acetylmuramoyl-L-alanine:D-glutamate ligase(ADP-forming) (EC 6.3.2.9), no gene assigned.
- ATP + L-Alanine + UDP-MurNAc → ADP + Phosphate + H+ + UDP-N-acetylmuramoyl-L-alanine in the cytosol. UDP-N-acetylmuramate:L-alanine ligase (ADP-forming) (EC 6.3.2.8), no gene assigned.